One subsystem of SRR9275548.asm1 (Gibbons-Lab/2021_microbiome_course_data), a genome-scale metabolic model of an organism or community that the file does not name: 48 reactions and 31 genes.
The model file names no subsystems; reactions are grouped by the subsystem or pathway that their identifiers have in BiGG, VMH, KEGG or MetaCyc, so a group may be only a fragment of its pathway.

reaction | equation | compartment | EC | gene rule | PMID
2-Acetolactate methylmutase | (S)-2-Acetolactate -> 2-Oxo-3-hydroxyisovalerate | cytosol | - | k141_117_4 | -
(R)-2,3-Dihydroxy-3-methylbutanoate:NADP+ oxidoreductase | (R)-2,3-Dihydroxy-3-methylbutanoate + Nicotinamide adenine dinucleotide phosphate <-> 2-Oxo-3-hydroxyisovalerate + H+ + Nicotinamide adenine dinucleotide phosphate - reduced | cytosol | - | k141_117_4 | -
2 methylbutanal dehydrogenase acid forming | 2 methylbutyraldehyde + H2O + Nicotinamide adenine dinucleotide <-> 2 methyl butanoic acid + 2 H+ + Nicotinamide adenine dinucleotide - reduced | cytosol | - | - | -
Acetolactate synthase | (S)-2-Acetolactate + Thiamine diphosphate <-> Hydroxy ethyl Thiamin diphosphate + Pyruvate | cytosol | 2.2.1.6 | k141_1613_90 | -
O3-Acetyl-L-serine acetate-lyase (adding hydrogen sulfide) | O-Acetyl-L-serine + Reduced thioredoxin + Thiosulfate -> Acetate + L-Cysteine + Sulfite + Oxidized thioredoxin + H+ | cytosol | - | k141_81_41 | -
Aspartate transaminase | 2-Oxoglutarate + L-Cysteine -> L-Glutamate + Mercaptopyruvate | cytosol | - | k141_928_21 | -
Aminopeptidase | Ala L glu L + H2O <-> L-Alanine + L-Glutamate | cytosol | - | k141_194_44 | -
L-alanine dehydrogenase | L-Alanine + H2O + Nicotinamide adenine dinucleotide -> H+ + Nicotinamide adenine dinucleotide - reduced + Ammonium + Pyruvate | cytosol | 1.4.1.1 | k141_849_36 | -
Aminopeptidase | Ala L asp L + H2O <-> L-Alanine + L-Aspartate | cytosol | - | k141_194_44 | -
Aminopeptidase | H2O + H+ + Met L ala L C8H16N2O3S <-> L-Alanine + L-Methionine | cytosol | - | k141_194_44 | -
Aminopeptidase | Gly asp L + H2O <-> L-Aspartate + Glycine | cytosol | - | k141_194_44 | -
Argininosuccinate synthase, reversible | L-Aspartate + ATP + L-Citrulline -> AMP + N(omega)-(L-Arginino)succinate + Diphosphate + H+ | cytosol | - | k141_84_35 | -
L-Aspartate 2-oxoglutarate aminotransferase | L-Arogenate + Oxaloacetate <-> L-Aspartate + Prephenate + H+ | cytosol | - | k141_1710_2 | -
Aminopeptidase | Gly asn L + H2O <-> L-Asparagine + Glycine | cytosol | - | k141_194_44 | -
Aminopeptidase | Gly glu L + H2O <-> L-Glutamate + Glycine | cytosol | - | k141_194_44 | -
Aminopeptidase | Gly pro L C7H12N2O3 + H2O -> Glycine + H+ + L-Proline | cytosol | - | k141_194_44 | -
Proline oxidase (L-proline, NADP) | Nicotinamide adenine dinucleotide phosphate + L-Proline -> 1-Pyrroline-5-carboxylate + 2 H+ + Nicotinamide adenine dinucleotide phosphate - reduced | cytosol | 1.5.1.2 | k141_194_31 | -
Aminopeptidase | H2O + Proline-histidine-glutamine tripeptide -> L-Glutamate + L-Histidine + L-Proline | cytosol | - | k141_194_44 | -
Aminopeptidase | H2O + Serine-glutamine-glycine tripeptide -> L-Glutamate + Glycine + L-Serine | cytosol | - | k141_194_44 | -
Aspartate-semialdehyde dehydrogenase | 4-Phospho-L-aspartate + Nicotinamide adenine dinucleotide phosphate - reduced + H+ <-> L-Aspartate 4-semialdehyde + Nicotinamide adenine dinucleotide phosphate + Phosphate | cytosol | - | k141_928_90 | -
Carboxyspermidine dehydrogenase | L-Aspartate 4-semialdehyde + H+ + Nicotinamide adenine dinucleotide phosphate - reduced + Putrescine -> Carboxyspermidine + H2O + Nicotinamide adenine dinucleotide phosphate | cytosol | 1.5.1.43 | k141_1131_40 | -
Carboxynorspermidine decarboxylase | Carboxyspermidine + H+ -> CO2 + Spermidine | cytosol | 4.1.1.96 | k141_1505_31 | -
Carbamoyl-phosphate synthase (glutamine-hydrolysing) | 2 ATP + L-Glutamine + H2O + Bicarbonate -> 2 ADP + Carbamoyl phosphate + L-Glutamate + 2 H+ + Phosphate | cytosol | - | k141_1477_160 and k141_1477_161 | -
Cystathionine gamma-lyase | O-Acetyl-L-serine + L-Homocysteine -> Acetate + L-Cystathionine + H+ | cytosol | - | k141_1726_18 | -
3-deoxy-D-arabino-heptulosonate 7-phosphate synthetase | D-Erythrose 4-phosphate + H2O + Phosphoenolpyruvate -> 2-Dehydro-3-deoxy-D-arabino-heptonate 7-phosphate + Phosphate | cytosol | - | k141_1722_5 | -
3-dehydroquinate synthase | 2-Dehydro-3-deoxy-D-arabino-heptonate 7-phosphate -> 3-Dehydroquinate + Phosphate | cytosol | - | k141_1586_1 | -
Homocitrate synthase | Acetyl-CoA + 2-Oxoglutarate + H2O + 2 H+ -> Coenzyme A + 2 Hydroxybutane 1 2 4 tricarboxylate C7H7O7 | cytosol | - | k141_1218_3 or k141_1218_6 | -
Histidinol-phosphatase | H2O + L-Histidinol phosphate -> L-Histidinol + Phosphate | cytosol | - | k141_99_1 | -
L-Histidinol NAD oxidoreductase | L-Histidinol + Nicotinamide adenine dinucleotide -> H+ + L-Histidinal + Nicotinamide adenine dinucleotide - reduced | cytosol | - | k141_1131_20 | -
L-Histidinal NAD oxidoreductase | H2O + L-Histidinal + Nicotinamide adenine dinucleotide -> 2 H+ + L-Histidine + Nicotinamide adenine dinucleotide - reduced | cytosol | - | k141_1131_20 | -
3-isopropylmalate dehydrogenase | 3-Carboxy-2-hydroxy-4-methylpentanoate + Nicotinamide adenine dinucleotide -> (2S)-2-isopropyl-3-oxosuccinate + H+ + Nicotinamide adenine dinucleotide - reduced | cytosol | - | k141_1218_2 | -
(2S)-2-isopropyl-3-oxosuccinate decarboxylation (spontaneous) | (2S)-2-isopropyl-3-oxosuccinate + H+ -> 4-Methyl-2-oxopentanoate + CO2 | cytosol | - | - | -
LL-diaminopimelate aminotransferase | LL-2,6-Diaminoheptanedioate + 2-Oxoglutarate -> L-Glutamate + H2O + H+ + 2,3,4,5-Tetrahydrodipicolinate | cytosol | 2.6.1.83 | k141_1477_168 | -
Pyridoxal-5-phosphate synthase | Glyceraldehyde 3-phosphate + L-Glutamine + Alpha-D-Ribose 5-phosphate -> L-Glutamate + 3 H2O + H+ + Phosphate + Pyridoxal 5'-phosphate | cytosol | - | k141_779_3 and k141_779_4 | -
Pyridoxal-5-phosphate synthase | Glyceraldehyde 3-phosphate + L-Glutamine + D-Ribulose 5-phosphate -> L-Glutamate + 3 H2O + H+ + Phosphate + Pyridoxal 5'-phosphate | cytosol | - | k141_779_3 and k141_779_4 | -
Phosphoribosyl-ATP pyrophosphatase | H2O + 1-(5-Phosphoribosyl)-ATP -> Diphosphate + 1-(5-Phosphoribosyl)-AMP + H+ | cytosol | - | k141_1477_11 | -
2 oxobutanoyl coa phosphotransacetylation | 2-Methylbutanoyl-CoA + Phosphate -> 2 methylbutanoyl p + Coenzyme A | cytosol | - | k141_441_61 | -
2 methylbutanoyl p acyl kinase | 2 methylbutanoyl p + ADP -> 2 methyl butanoic acid + ATP | cytosol | - | k141_441_62 | -
Isovaleryl coa phosphotransacetylation | Isovaleryl-CoA + Phosphate -> Coenzyme A + Isovaleryl phosphate | cytosol | - | k141_441_61 | -
Isovaleryl p acyl kinase | ADP + Isovaleryl phosphate -> 3 methylbutanoic acid + ATP | cytosol | - | k141_441_62 | -
Isobutyryl phosphotransacetylase | Isobutyryl-CoA + Phosphate -> Coenzyme A + Isobutyryl phosphate | cytosol | - | k141_441_61 | -
Isobutyryl p acyl kinase | ADP + Isobutyryl phosphate -> 2 methylpropanoic acid + ATP | cytosol | - | k141_441_62 | -
2 methylpropanoic acid transport H symport | 2 methylpropanoic acid [cytosol] + H+ [cytosol] <-> 2 methylpropanoic acid [extracellular space] + H+ [extracellular space] | several | - | - | -
PUTA3 | L-Glutamate 5-semialdehyde + H2O + Nicotinamide adenine dinucleotide -> L-Glutamate + 2 H+ + Nicotinamide adenine dinucleotide - reduced | cytosol | 1.2.1.88, 1.5.1.12 | k141_194_31 | -
Shikimate kinase | ATP + Shikimate -> ADP + Shikimate 5-phosphate + H+ | cytosol | - | k141_224_7 | -
3-phosphoshikimate 1-carboxyvinyltransferase | Phosphoenolpyruvate + Shikimate 5-phosphate <-> 5-O-(1-Carboxyvinyl)-3-phosphoshikimate + Phosphate | cytosol | - | k141_1586_2 | -
Chorismate synthase | 5-O-(1-Carboxyvinyl)-3-phosphoshikimate -> Chorismate + Phosphate | cytosol | - | k141_1124_1 | -
Phosphoserine:homoserine phosphotransferase | L-Homoserine + O-Phospho-L-serine -> O-Phospho-L-homoserine + L-Serine | cytosol | - | - | -

Subsystem: Amino Acid Metabolism